One subsystem of S55_minglc_871_04-11-2021 (andreas-wagner-uzh/community-assembly-2022), a genome-scale metabolic model of an organism or community that the file does not name: 6 reactions.
The model file names no subsystems; reactions are grouped by the subsystem or pathway that their identifiers have in BiGG, VMH, KEGG or MetaCyc, so a group may be only a fragment of its pathway.

- H2O + O2 + L-Lysine -> NH3 + H2O2 + 2-Oxo-6-aminocaproate in the cytosol. L-Lysine:oxygen oxidoreductase(deaminating), no gene assigned.
- NADPH + H+ + delta1-Piperideine-2-carboxylate -> NADP + L-Pipecolate in the cytosol. L-Pipecolate:NADP+ 2-oxidoreductase, no gene assigned.
- O2 + L-Pipecolate -> H2O2 + delta1-Piperideine-6-L-carboxylate in the cytosol. L-Pipecolate:oxygen 1,6-oxidoreductase, no gene assigned.
- H2O + NAD + 2,5-Diaminohexanoate <-> NADH + NH3 + H+ + 2-Amino-5-oxohexanoate in the cytosol. 2,5-Diaminohexanoate:NAD+ oxidoreductase (deaminating), no gene assigned.
- btcoa + acac <-> but + aacoa in the cytosol. Butanoyl-CoA:acetoacetate CoA-transferase, no gene assigned.
- H2O + NAD + Saccharopine <-> NADH + L-Glutamate + H+ + Allysine in the cytosol. N6-(L-1,3-Dicarboxypropyl)-L-lysine:NAD+ oxidoreductase, no gene assigned.

Subsystem: Lysine degradation